One subsystem of GCA_042849935.1 (dienerlab/2026_strain_course), a genome-scale metabolic model of an organism or community that the file does not name: 5 reactions and 2 genes.

1. alpha-D-Glucose 1-phosphate 1,6-phosphomutase, EC 5.4.2.2
   Glucose-1-phosphate ⇌ D-glucose-6-phosphate  (cytosol)
   Genes: BAABZL010000001_1_4992
   KEGG R08639; MetaNetX MNXR102548

2. D-Ribose 1,5-phosphomutase, EC 5.4.2.7
   Ribose 1-phosphate ⇌ ribose-5-phosphate  (cytosol)
   Genes: BAABZL010000001_1_36 or BAABZL010000001_1_4992
   MetaNetX MNXR106810

3. alpha-D-Hexose 1-phosphate 1,6-phosphomutase, EC 5.4.2.2
   alpha-D-Hexose 1-phosphate ⇌ alpha-D-Hexose 6-phosphate  (cytosol)
   Genes: BAABZL010000001_1_4992
   KEGG R03319; MetaNetX MNXR108091

4. alpha-D-glucose 1,6-phosphomutase, EC 5.4.2.2
   Glucose-1-phosphate ⇌ beta-D-Glucose 6-phosphate  (cytosol)
   Genes: BAABZL010000001_1_4992

5. D-Ribose 1,5-phosphomutase, EC 5.4.2.7
   Ribose 1-phosphate ⇌ alpha-D-Ribose 5-phosphate  (cytosol)
   Genes: BAABZL010000001_1_36 or BAABZL010000001_1_4992

Genes: BAABZL010000001_1_4992, BAABZL010000001_1_36

Subsystem: UDP-alpha-D-glucose biosynthesis I